Organism: Mus musculus
Category: Metabolic
Propagated by homology from PW022273

## Reactions among these elements
1. Dihydroxyacetone phosphate + NADH => Glycerol 3-phosphate + NAD; catalyst: Glycerol-3-phosphate dehydrogenase [NAD(+)], cytoplasmic (Gpd1)
2. Palmitoleyl-CoA + Glycerol 3-phosphate => Coenzyme A + LysoPA(16:1(9Z)/0:0); catalyst: Glycerol-3-phosphate acyltransferase (Gpam), glycerol-3-phosphate acyltransferase
3. LysoPA(16:1(9Z)/0:0) + Meadoyl-CoA => Coenzyme A + PA(16:1(9Z)/20:3(5Z,8Z,11Z)); catalyst: 1-Acyl-sn-glycerol-3-phosphate acyltransferase (Agpat2)
4. PA(16:1(9Z)/20:3(5Z,8Z,11Z)) + Water => DG(16:1(9Z)/20:3(5Z,8Z,11Z)/0:0) + Phosphate; catalyst: Phosphatidate phosphatase (Lpin1)
5. DG(16:1(9Z)/20:3(5Z,8Z,11Z)/0:0) + Stearidonoyl-CoA => TG(16:1(9Z)/20:3(5Z,8Z,11Z)/18:4(6Z,9Z,12Z,15Z)) + Coenzyme A; catalyst: Diacylglycerol O-acyltransferase

## Proteins
Glycerol-3-phosphate dehydrogenase [NAD(+)], cytoplasmic (Gpd1, P13707); Glycerol-3-phosphate dehydrogenase [NAD(+)], cytoplasmic (Gpd1, Q5DTS5); Glycerol-3-phosphate acyltransferase; 1-acyl-sn-glycerol-3-phosphate acyltransferase

## Genes in the diagram
Gpam, Agpat1, Lpin1, Dgat1

## Metabolites
Coenzyme A; DG(16:1(9Z)/20:3(5Z,8Z,11Z)/0:0); Dihydroxyacetone phosphate; Glycerol 3-phosphate; Hydrogen Ion; LysoPA(16:1(9Z)/0:0); Meadoyl-CoA; NAD; NADH; PA(16:1(9Z)/20:3(5Z,8Z,11Z)); Palmitoleyl-CoA; Phosphate; Stearidonoyl-CoA; TG(16:1(9Z)/20:3(5Z,8Z,11Z)/18:4(6Z,9Z,12Z,15Z)); Water

## Summary
A triglyceride (TG, triacylglycerol, TAG, or triacylglyceride) is an ester derived from glycerol and three fatty acids. Triglycerides are the main constituents of body fat in humans and other animals, as well as vegetable fat. They are also present in the blood to enable the bidirectional transference of adipose fat and blood glucose from the liver, and are a major component of human skin oils. (Wikipedia) De novo biosynthesis of triglycerides is also known as the phosphatidic acid pathway, and it is mainly associated with the liver and adipose tissue. All membrane-localized enzymes are coloured dark green in the image. First, dihydroxyacetone phosphate (or glycerone phosphate) from glycolysis is used by the cytosolic enzyme glycerol-3-phosphate dehydrogenase [NAD(+)] to synthesize sn-glycerol 3-phosphate. Second, the mitochondrial outer membrane enzyme glycerol-3-phosphate acyltransferase esterifies an acyl-group to the sn-1 position of sn-glycerol 3-phosphate to form 1-acyl-sn-glycerol 3-phosphate (lysophosphatidic acid or LPA). The next three steps are localized to the endoplasmic reticulum membrane. The enzyme 1-acyl-sn-glycerol-3-phosphate acyltransferase converts LPA into phosphatidic acid (1,2-diacyl-sn-glycerol 3-phosphate) by esterifying an acyl-group to the sn-2 position of the glycerol backbone. Next, magnesium-dependent phosphatidate phosphatase catalyzes the conversion of phosphatidic acid into diacylglycerol. Last, the enzyme diacylglycerol O-acyltransferase synthesizes triacylglycerol from diacylglycerol and a fatty acyl-CoA.

Pathway: De Novo Triacylglycerol Biosynthesis TG(16:1(9Z)/20:3(5Z,8Z,11Z)/18:4(6Z,9Z,12Z,15Z)) (PW137041)